iRH830_blood_KO_aspta.smbl (St659/SodalisFBAEvolution): Exchange/demand reaction
Organism: an organism or community that the file does not name
199 reactions.
The model file names no subsystems; reactions are grouped by the subsystem or pathway that their identifiers have in BiGG, VMH, KEGG or MetaCyc, so a group may be only a fragment of its pathway.

Boundary reactions, extracellular space, leaves the system: (S)-Propane-1,2-diol; 1,5-Diaminopentane; Meso-2,6-Diaminoheptanedioate; 2-Dehydro-3-deoxy-D-gluconate; 4-Aminobutanoate; 4-Hydroxyphenylacetaldehyde; Acetate; Acetoacetate; Acetaldehyde; N-Acetyl-D-galactosamine; N-Acetyl-D-mannosamine; N-Acetylneuraminate; Adenine; Adenosine; Adenosylcobalamin; 2-Oxoglutarate; D-Alanine; D-Alanyl-D-alanine; Allantoin; AMP C10H12N5O7P; D Arabinose C5H10O5; L-Arabinose; Arbutin C12H16O7; Arsenite; Biotin; Butyrate (n-C4:0); Butanesulfonate; Cobinamide; Cadmium; Cys Gly C5H10N2O3S; Choline C5H14NO; N,N'-diacetylchitobiose; Citrate; CMP C9H12N3O8P; L-Carnitine; Cytosine; Cyanate; Cytidine; Deoxyadenosine; Deoxycytidine; Dodecanoate (n-C12:0); Deoxyguanosine; Deoxyinosine; Dimethyl sulfide; Dimethyl sulfoxide; Dopamine; DTMP C10H13N2O8P; Deoxyuridine; Ethanolamine; Ethanesulfonate; Ethanol; Formaldehyde; Ferrichrome; Formate; D-Fructose; D-Fructuronate; L-Fucose; Fumarate; D-Glucose 6-phosphate; D-Galactose; D-Galactarate; D-Galactonate; Galactitol; D-Galacturonate; D-Glucosamine; Gamma-butyrobetaine; D-Gluconate; D-Glucarate; D-Glucuronate; Glycine betaine; Glycerol; Glycerol 3-phosphate; Glycolate C2H3O3; Guanosine; Oxidized glutathione; Reduced glutathione; GTP C10H12N5O14P3; Guanine; Hydrogen; Hydrogen peroxide; Hydrogen sulfide; Hexadecanoate (n-C16:0); Mercury charged 2 Hg; L-Homoserine; Hypoxanthine; L-Idonate; Indole; Myo-Inositol; Inosine; Isethionic acid; D-Lactate; L-Lactate; Lactose C12H22O11; L-Lyxose; D-Malate; L-Malate; Maltose C12H22O11; Maltohexaose; Maltotriose C18H32O16; D-Mannose; D-Mannose 6-phosphate; Melibiose C12H22O11; Methanol; D-Methionine; L-methionine-R-sulfoxide; L-Methionine Sulfoxide; D-Mannitol; Methanesulfonate; Nitrous oxide; Nicotinate; Nitric oxide; Nitrite; Nitrate; Octadecanoate (n-C18:0); Octadecenoate (n-C18:1); Orotate C5H3N2O4; Phenethylamine; Protoheme C34H30FeN4O4; (R)-Pantothenate; Propionate (n-C3:0); Propanal; Phenylpropanoate; Phosphonate; Putrescine; Pyridoxamine; Pyridoxal; Pyridoxine; Pyruvate; D-Ribose; L-Rhamnose; D-Sorbitol; Selenate; D-Serine; Shikimate; Sulfite; Spermidine; Succinate; Sucrose C12H22O11; Sulfoacetate; Thymine C5H6N2O2; Thymidine C10H14N2O5; Trimethylamine; Trimethylamine N-oxide; Trehalose; Thiosulfate; Tetradecanoate (n-C14:0); Tyramine; Uracil; Urea CH4N2O; Uridine.

Boundary reactions, extracellular space, leaves the system: Xanthine; Xanthosine; D-Xylose; Xylitol C5H12O5.

Boundary reactions, extracellular space, both ways: N-Acetyl-D-glucosamine; L-Alanine; L-Arginine; L-Asparagine; L-Aspartate; Calcium; Cob(I)alamin; Chloride; CO2; Co2+; Copper; L-Cysteine; Fe2+; Fe3+; L-Glutamine; L-Glutamate; Glycine; H+; H2O; L-Histidine; L-Isoleucine; Potassium; L-Leucine; L-Lysine; L-Methionine; Magnesium; Manganese; Molybdate; Sodium; Ammonium; Nickel; O2; Ornithine; L-Phenylalanine; Phosphate; L-Proline; L-Serine; Sulfate; Taurine C2H7NO3S; Thiamin; L-Threonine; L-Tryptophan; L-Tyrosine; L-Valine; Zinc.